sphingosine and sphingosine-1-phosphate metabolism in Roseicyclus elongatus
Subsystem of Roseibacterium-elongatum (paromita98/RECONSTRUCTION-OF-GENOME-SCALE-METABOLIC-MODEL), a genome-scale metabolic model of Roseicyclus elongatus. It holds 63 reactions and 17 genes.

1. 2,5-dioxopentanoate:NADP+ 5-oxidoreductase (rxn00196_c0), EC 1.2.1.3, 1.1.1.70
   H2O + NADP + 2,5-Dioxopentanoate ⇌ 2 H+ + 2-Oxoglutarate + NADPH  (cytosol)
   Genes: NZ_CP004372_1_1262271_1260901 or NZ_CP004372_1_2198519_2197092 or NZ_CP004372_1_3537424_3536006 or NZ_CP004372_1_561584_560139 or NZ_CP004372_1_776110_774680

2. Acetaldehyde:NAD+ oxidoreductase (rxn00506_c0), EC 1.2.1.3, 1.1.1.70
   H2O + NAD + Acetaldehyde → 2 H+ + NADH + Acetate  (cytosol)
   Genes: NZ_CP004372_1_1262271_1260901 or NZ_CP004372_1_1632638_1631514 or NZ_CP004372_1_2198519_2197092 or NZ_CP004372_1_3537424_3536006 or NZ_CP004372_1_561584_560139 or NZ_CP004372_1_776110_774680

3. 3-aminopropanal:NAD+ oxidoreductase (rxn00653_c0), EC 1.2.1.3, 1.1.1.70
   2 H+ + NADH + beta-Alanine ⇌ H2O + NAD + 3-Aminopropanal  (cytosol)
   Genes: NZ_CP004372_1_1262271_1260901 or NZ_CP004372_1_1632638_1631514 or NZ_CP004372_1_2198519_2197092 or NZ_CP004372_1_3537424_3536006 or NZ_CP004372_1_561584_560139 or NZ_CP004372_1_776110_774680

4. Butanoate:CoA ligase (AMP-forming) (rxn00873_c0), EC 6.2.1.3
   ATP + CoA + Butyrate → PPi + H+ + AMP + Butyryl-CoA  (cytosol)
   Genes: NZ_CP004372_1_176448_174988

5. hexadecanoyl-CoA:NADP+ trans-2-oxidoreductase (rxn00945_c0), EC 1.3.1.8
   H+ + NADPH + (2E)-Hexadecenoyl-CoA → NADP + Palmitoyl-CoA  (cytosol)
   Genes: NZ_CP004372_1_2983959_2985089

6. Palmitate:CoA ligase (AMP-forming) (rxn00947_c0), EC 6.2.1.3
   ATP + CoA + Palmitate → PPi + H+ + AMP + Palmitoyl-CoA  (cytosol)
   Genes: NZ_CP004372_1_176448_174988

7. D-Glyceraldehyde:NAD+ oxidoreductase (rxn01286_c0), EC 1.2.1.3, 1.1.1.70
   H2O + NAD + D-Glyceraldehyde → 2 H+ + NADH + Glycerate  (cytosol)
   Genes: NZ_CP004372_1_1262271_1260901 or NZ_CP004372_1_2198519_2197092 or NZ_CP004372_1_3537424_3536006 or NZ_CP004372_1_561584_560139 or NZ_CP004372_1_776110_774680

8. 4-Aminobutyraldehyde:NAD+ oxidoreductase (rxn01459_c0), EC 1.2.1.3, 1.1.1.70
   H2O + NADP + 4-Aminobutanal → 2 H+ + NADPH + GABA  (cytosol)
   Genes: NZ_CP004372_1_1262271_1260901 or NZ_CP004372_1_2198519_2197092 or NZ_CP004372_1_3537424_3536006 or NZ_CP004372_1_561584_560139 or NZ_CP004372_1_776110_774680

9. hexadecanal:NADP+ delta2-oxidoreductase (rxn01782_c0), EC 1.3.1.27
   H+ + NADPH + 2-trans-Hexadecenal → NADP + Hexadecanal  (cytosol)
   Genes: NZ_CP004372_1_1031858_1033570 or NZ_CP004372_1_1588822_1590075 or NZ_CP004372_1_2695176_2696564 or NZ_CP004372_1_78698_77715 or NZ_CP004372_1_863350_864468

10. 4-aminobutanal:NAD+ 1-oxidoreductase (rxn01851_c0), EC 1.2.1.3, 1.1.1.70
   H2O + NAD + 4-Aminobutanal → 2 H+ + NADH + GABA  (cytosol)
   Genes: NZ_CP004372_1_1262271_1260901 or NZ_CP004372_1_2198519_2197092 or NZ_CP004372_1_3537424_3536006 or NZ_CP004372_1_561584_560139 or NZ_CP004372_1_776110_774680

11. Indole-3-acetaldehyde:NAD+ oxidoreductase (rxn01937_c0), EC 1.2.1.3, 1.1.1.70
   H2O + NAD + Indoleacetaldehyde ⇌ 2 H+ + NADH + Indoleacetate  (cytosol)
   Genes: NZ_CP004372_1_1262271_1260901 or NZ_CP004372_1_2198519_2197092 or NZ_CP004372_1_3537424_3536006 or NZ_CP004372_1_561584_560139 or NZ_CP004372_1_776110_774680

12. 2-Propyn-1-al:NAD+ oxidoreductase (rxn02106_c0), EC 1.2.1.3, 1.1.1.70
   H2O + NAD + 2-Propyn-1-al ⇌ 2 H+ + NADH + Propynoate  (cytosol)
   Genes: NZ_CP004372_1_1262271_1260901 or NZ_CP004372_1_2198519_2197092 or NZ_CP004372_1_3537424_3536006 or NZ_CP004372_1_561584_560139 or NZ_CP004372_1_776110_774680

13. D-Glucuronolactone:NAD+ oxidoreductase (rxn02122_c0), EC 1.2.1.3, 1.1.1.70
   2 H2O + NAD + Glucurone → 3 H+ + NADH + D-Glucarate  (cytosol)
   Genes: NZ_CP004372_1_1262271_1260901 or NZ_CP004372_1_2198519_2197092 or NZ_CP004372_1_3537424_3536006 or NZ_CP004372_1_561584_560139 or NZ_CP004372_1_776110_774680

14. 4-Trimethylammoniobutanal:NAD+ 1-oxidoreductase (rxn02350_c0), EC 1.2.1.47
   H2O + NAD + 4-Trimethylammoniobutanal ⇌ 2 H+ + NADH + gamma-butyrobetaine  (cytosol)
   Genes: NZ_CP004372_1_1262271_1260901 or NZ_CP004372_1_1632611_1631493 or NZ_CP004372_1_2198498_2197077 or NZ_CP004372_1_3537403_3535997 or NZ_CP004372_1_561584_560139 or NZ_CP004372_1_776110_774680

15. 3,4-Dihydroxyphenylacetaldehyde:NAD+ oxidoreductase (rxn02364_c0), EC 1.2.1.3, 1.1.1.70
   H2O + NAD + Protocatechuatealdehyde ⇌ 2 H+ + NADH + Homoprotocatechuate  (cytosol)
   Genes: NZ_CP004372_1_1262271_1260901 or NZ_CP004372_1_1632638_1631514 or NZ_CP004372_1_2198519_2197092 or NZ_CP004372_1_3537424_3536006 or NZ_CP004372_1_561590_560148 or NZ_CP004372_1_776110_774680

16. trans-Oct-2-enoyl-CoA reductase (rxn02678_c0), EC 1.3.1.8
   H+ + NADPH + (2E)-Octenoyl-CoA → NADP + Octanoyl-CoA  (cytosol)
   Genes: NZ_CP004372_1_2983959_2985089

17. trans-Dodec-2-enoyl-CoA reductase (rxn02719_c0), EC 1.3.1.8
   H+ + NADPH + (2E)-Dodecenoyl-CoA → NADP + Lauroyl-CoA  (cytosol)
   Genes: NZ_CP004372_1_2983959_2985089

18. (S)-Methylmalonate semialdehyde:NAD+ oxidoreductase (rxn02729_c0), EC 1.2.1.3, 1.1.1.70
   H2O + NAD + 3-Oxo-2-methylpropanoate ⇌ 2 H+ + NADH + Methylmalonate  (cytosol)
   Genes: NZ_CP004372_1_1262271_1260901 or NZ_CP004372_1_2198519_2197092 or NZ_CP004372_1_3537424_3536006 or NZ_CP004372_1_561584_560139 or NZ_CP004372_1_776110_774680

19. trans-Tetradec-2-enoyl-CoA reductase (rxn02802_c0), EC 1.3.1.8
   H+ + NADPH + (2E)-Tetradecenoyl-CoA → NADP + Myristoyl-CoA  (cytosol)
   Genes: NZ_CP004372_1_2983959_2985089

20. Imidazole acetaldehyde:NAD+ oxidoreductase (rxn02853_c0), EC 1.2.1.3, 1.1.1.70
   H2O + NAD + Imidazole acetaldehyde ⇌ 2 H+ + NADH + 4-Imidazoleacetate  (cytosol)
   Genes: NZ_CP004372_1_1262271_1260901 or NZ_CP004372_1_2198519_2197092 or NZ_CP004372_1_3537424_3536006 or NZ_CP004372_1_561584_560139 or NZ_CP004372_1_776110_774680

21. 3alpha,7alpha-Dihydroxy-5beta-cholestan-26-al:NAD+ oxidoreductase (rxn03106_c0), EC 1.2.1.3, 1.1.1.70
   H2O + NAD + 3alpha,7alpha-Dihydroxy-5beta-cholestan-26-al ⇌ 2 H+ + NADH + 3alpha,7alpha-Dihydroxy-5beta-cholestanate  (cytosol)
   Genes: NZ_CP004372_1_1262271_1260901 or NZ_CP004372_1_2198519_2197092 or NZ_CP004372_1_3537424_3536006 or NZ_CP004372_1_561584_560139 or NZ_CP004372_1_776110_774680

22. trans-Dec-2-enoyl-CoA reductase (rxn03252_c0), EC 1.3.1.8
   H+ + NADPH + (2E)-Decenoyl-CoA → NADP + Decanoyl-CoA  (cytosol)
   Genes: NZ_CP004372_1_2983959_2985089

23. 3,4-Dihydroxymandelaldehyde:NAD+ oxidoreductase (rxn03335_c0), EC 1.2.1.3, 1.1.1.70
   H2O + NAD + 3,4-Dihydroxymandelaldehyde ⇌ 2 H+ + NADH + Dihydroxymandelic acid  (cytosol)
   Genes: NZ_CP004372_1_1262271_1260901 or NZ_CP004372_1_1632638_1631514 or NZ_CP004372_1_2198519_2197092 or NZ_CP004372_1_3537424_3536006 or NZ_CP004372_1_561584_560139 or NZ_CP004372_1_776110_774680

24. 3-Methoxy-4-hydroxyphenylglycolaldehyde:NAD+ oxidoreductase (rxn03343_c0), EC 1.2.1.3, 1.1.1.70
   H2O + NAD + 3-Methoxy-4-hydroxyphenylglycolaldehyde ⇌ 2 H+ + NADH + Vanillylmandelic acid  (cytosol)
   Genes: NZ_CP004372_1_1262271_1260901 or NZ_CP004372_1_1632638_1631514 or NZ_CP004372_1_2198519_2197092 or NZ_CP004372_1_3537424_3536006 or NZ_CP004372_1_561584_560139 or NZ_CP004372_1_776110_774680

25. 5-Hydroxyindoleacetaldehyde:NAD+ oxidoreductase (rxn03354_c0), EC 1.2.1.3, 1.1.1.70
   H2O + NAD + 5-Hydroxyindoleacetaldehyde ⇌ 2 H+ + NADH + 5-Hydroxyindoleacetate  (cytosol)
   Genes: NZ_CP004372_1_1262271_1260901 or NZ_CP004372_1_2198519_2197092 or NZ_CP004372_1_3537424_3536006 or NZ_CP004372_1_561584_560139 or NZ_CP004372_1_776110_774680

26. N4-Acetylaminobutanal:NAD+ oxidoreductase (rxn03423_c0), EC 1.2.1.3, 1.1.1.70
   H2O + NAD + N4-Acetylaminobutanal ⇌ 2 H+ + NADH + 4-Acetamidobutanoate  (cytosol)
   Genes: NZ_CP004372_1_1262271_1260901 or NZ_CP004372_1_2198519_2197092 or NZ_CP004372_1_3537424_3536006 or NZ_CP004372_1_561584_560139 or NZ_CP004372_1_776110_774680

27. Chloroacetaldehyde:NAD+ oxidoreductase (rxn03598_c0), EC 1.2.1.3, 1.1.1.70
   H2O + NAD + 2-Chloroethanal ⇌ 2 H+ + NADH + Chloroacetic acid  (cytosol)
   Genes: NZ_CP004372_1_1262271_1260901 or NZ_CP004372_1_2198519_2197092 or NZ_CP004372_1_3537424_3536006 or NZ_CP004372_1_561584_560139 or NZ_CP004372_1_776110_774680

28. Aldehyde:NAD+ oxidoreductase (rxn04234_c0), EC 1.2.1.3, 1.1.1.70
   H2O + NAD + Perillaldehyde ⇌ 2 H+ + NADH + Perillic acid  (cytosol)
   Genes: NZ_CP004372_1_1262271_1260901 or NZ_CP004372_1_2198519_2197092 or NZ_CP004372_1_3537424_3536006 or NZ_CP004372_1_561584_560139 or NZ_CP004372_1_776110_774680

29. trans-Hex-2-enoyl-CoA reductase (rxn04793_c0), EC 1.3.1.8
   H+ + NADPH + (2E)-Hexenoyl-CoA → NADP + Hexanoyl-CoA  (cytosol)
   Genes: NZ_CP004372_1_2983959_2985089

30. FACOAL140(ISO) (rxn05247_c0), EC 6.2.1.3
   ATP + CoA + fa1 → PPi + AMP + fa1coa  (cytosol)
   Genes: NZ_CP004372_1_176448_174988

31. FACOAL150(anteiso) (rxn05248_c0), EC 6.2.1.3
   ATP + CoA + fa4 → PPi + AMP + fa4coa  (cytosol)
   Genes: NZ_CP004372_1_176448_174988

32. FACOAL150(ISO) (rxn05249_c0), EC 6.2.1.3
   ATP + CoA + fa3 → PPi + AMP + fa3coa  (cytosol)
   Genes: NZ_CP004372_1_176448_174988

33. FACOAL160(ISO) (rxn05250_c0), EC 6.2.1.3
   ATP + CoA + fa6 → PPi + AMP + fa6coa  (cytosol)
   Genes: NZ_CP004372_1_176448_174988

34. FACOAL170(anteiso) (rxn05251_c0), EC 6.2.1.3
   ATP + CoA + fa12 → PPi + AMP + fa12coa  (cytosol)
   Genes: NZ_CP004372_1_176448_174988

35. FACOAL170(ISO) (rxn05252_c0), EC 6.2.1.3
   ATP + CoA + fa11 → PPi + AMP + fa11coa  (cytosol)
   Genes: NZ_CP004372_1_176448_174988

36. acyl-coenzyme A ligase (rxn05736_c0), EC 6.2.1.3
   ATP + CoA + Myristic acid → PPi + H+ + AMP + Myristoyl-CoA  (cytosol)
   Genes: NZ_CP004372_1_176448_174988

37. fatty-acid-CoA ligase (decanoate transport via vectoral Co-A coupling) (rxn08448_c0), EC 6.2.1.3
   ATP [cytosol] + CoA [cytosol] + H+ [extracellular space] + Decanoate [extracellular space] → PPi [cytosol] + 2 H+ [cytosol] + AMP [cytosol] + Decanoyl-CoA [cytosol]
   Genes: NZ_CP004372_1_176448_174988

38. fatty-acid-CoA ligase (dodecanoate transport via vectoral Co-A coupling) (rxn08449_c0), EC 6.2.1.3
   ATP [cytosol] + CoA [cytosol] + H+ [extracellular space] + ddca [extracellular space] → PPi [cytosol] + 2 H+ [cytosol] + AMP [cytosol] + Lauroyl-CoA [cytosol]
   Genes: NZ_CP004372_1_176448_174988

39. fatty-acid-CoA ligase (tetradecanoate transport via vectoral Co-A coupling) (rxn08450_c0), EC 6.2.1.3
   ATP [cytosol] + CoA [cytosol] + H+ [extracellular space] + Myristic acid [extracellular space] → PPi [cytosol] + 2 H+ [cytosol] + AMP [cytosol] + Myristoyl-CoA [cytosol]
   Genes: NZ_CP004372_1_176448_174988

40. fatty-acid-CoA ligase (tetradecenoate transport via vectoral Co-A coupling) (rxn08451_c0), EC 6.2.1.3
   ATP [cytosol] + CoA [cytosol] + H+ [extracellular space] + tetradecenoate [extracellular space] → PPi [cytosol] + H+ [cytosol] + AMP [cytosol] + Tetradecenoyl-CoA [cytosol]
   Genes: NZ_CP004372_1_176448_174988

41. fatty-acid-CoA ligase (hexadecanoate transport via vectoral Co-A coupling) (rxn08452_c0), EC 6.2.1.3
   ATP [cytosol] + CoA [cytosol] + H+ [extracellular space] + Palmitate [extracellular space] → PPi [cytosol] + 2 H+ [cytosol] + AMP [cytosol] + Palmitoyl-CoA [cytosol]
   Genes: NZ_CP004372_1_176448_174988

42. fatty-acid-CoA ligase (hexadecenoate transport via vectoral Co-A coupling) (rxn08453_c0), EC 6.2.1.3
   ATP [cytosol] + CoA [cytosol] + H+ [extracellular space] + hexadecenoate [extracellular space] → PPi [cytosol] + H+ [cytosol] + AMP [cytosol] + Hexadecenoyl-CoA [cytosol]
   Genes: NZ_CP004372_1_176448_174988

43. fatty-acid-CoA ligase (octadecanoate transport via vectoral Co-A coupling) (rxn08454_c0), EC 6.2.1.3
   ATP [cytosol] + CoA [cytosol] + H+ [extracellular space] + ocdca [extracellular space] → PPi [cytosol] + 2 H+ [cytosol] + AMP [cytosol] + strcoa [cytosol]
   Genes: NZ_CP004372_1_176448_174988

44. fatty-acid-CoA ligase (octadecenoate transport via vectoral Co-A coupling) (rxn08455_c0), EC 6.2.1.3
   ATP [cytosol] + CoA [cytosol] + H+ [extracellular space] + octadecenoate [extracellular space] → PPi [cytosol] + H+ [cytosol] + AMP [cytosol] + Octadecenoyl-CoA [cytosol]
   Genes: NZ_CP004372_1_176448_174988

45. fatty-acid-CoA ligase (hexanoate transport via vectoral Co-A coupling) (rxn08456_c0), EC 6.2.1.3
   ATP [cytosol] + CoA [cytosol] + H+ [extracellular space] + Hexanoate [extracellular space] → PPi [cytosol] + 2 H+ [cytosol] + AMP [cytosol] + Hexanoyl-CoA [cytosol]
   Genes: NZ_CP004372_1_176448_174988

46. fatty-acid-CoA ligase (octanoate transport via vectoral Co-A coupling) (rxn08457_c0), EC 6.2.1.3
   ATP [cytosol] + CoA [cytosol] + H+ [extracellular space] + octanoate [extracellular space] → PPi [cytosol] + 2 H+ [cytosol] + AMP [cytosol] + Octanoyl-CoA [cytosol]
   Genes: NZ_CP004372_1_176448_174988

47. fatty-acid--CoA ligase (octadecynoate) (rxn09447_c0), EC 6.2.1.3
   ATP + CoA + octadecynoate → PPi + AMP + Octadecynoyl-CoA  (cytosol)
   Genes: NZ_CP004372_1_176448_174988

48. acyl-coenzyme A ligase (rxn09449_c0), EC 6.2.1.3
   ATP + CoA + ocdca → PPi + H+ + AMP + strcoa  (cytosol)
   Genes: NZ_CP004372_1_176448_174988

49. acyl-coenzyme A ligase (rxn09452_c0), EC 6.2.1.3
   ATP + CoA + ddca → PPi + H+ + AMP + Lauroyl-CoA  (cytosol)
   Genes: NZ_CP004372_1_176448_174988

50. fatty-acid--CoA ligase (decanoate), peroxisomal (rxn09453_c0), EC 6.2.1.3
   ATP + CoA + Decanoate → PPi + H+ + AMP + Decanoyl-CoA  (cytosol)
   Genes: NZ_CP004372_1_176448_174988

51. 1-octanal dehydrogenase (NAD+) (rxn09975_c0), EC 1.2.1.3, 1.1.1.70
   H2O + NAD + octanal ⇌ 2 H+ + NADH + octanoate  (cytosol)
   Genes: NZ_CP004372_1_1262271_1260901 or NZ_CP004372_1_2198519_2197092 or NZ_CP004372_1_3537424_3536006 or NZ_CP004372_1_561584_560139 or NZ_CP004372_1_776110_774680

52. octanoyl-CoA ligase (rxn09444_c0), EC 6.2.1.3
   ATP + CoA + octanoate → PPi + H+ + AMP + Octanoyl-CoA  (cytosol)
   Genes: NZ_CP004372_1_176448_174988

53. fatty aldehyde dehydrogenase (rxn19124_c0), EC 1.2.1.3, 1.1.1.70
   H2O + NAD + 1-Octanal ⇌ 2 H+ + NADH + octanoate  (cytosol)
   Genes: NZ_CP004372_1_1262271_1260901 or NZ_CP004372_1_2198519_2197092 or NZ_CP004372_1_3537424_3536006 or NZ_CP004372_1_561584_560139 or NZ_CP004372_1_776110_774680

54. fatty-acid--CoA ligase (Iso-C16:1) (rxn10019_c0), EC 6.2.1.3
   ATP + CoA + Fatty acid (Iso-C16:1) ⇌ PPi + H+ + AMP + Iso-C16:1 CoA  (cytosol)
   Genes: NZ_CP004372_1_176448_174988

55. fatty-acid--CoA ligase (anteiso-C17:1) (rxn10020_c0), EC 6.2.1.3
   ATP + CoA + Fatty acid (Anteiso-C17:1) ⇌ PPi + H+ + AMP + Anteiso-C17:1 CoA  (cytosol)
   Genes: NZ_CP004372_1_176448_174988

56. fatty-acid--CoA ligase (Iso-C17:1) (rxn10021_c0), EC 6.2.1.3
   ATP + CoA + Fatty acid (Iso-C17:1) ⇌ PPi + H+ + AMP + Iso-C17:1 CoA  (cytosol)
   Genes: NZ_CP004372_1_176448_174988

57. fatty-acid--CoA ligase (Iso-C14:0) (rxn10404_c0), EC 6.2.1.3
   ATP + CoA + fa1 → PPi + AMP + Iso-C14:0 CoA  (cytosol)
   Genes: NZ_CP004372_1_176448_174988

58. fatty-acid--CoA ligase (anteiso-C15:0) (rxn10405_c0), EC 6.2.1.3
   ATP + CoA + fa4 → PPi + AMP + Anteiso-C15:0 CoA  (cytosol)
   Genes: NZ_CP004372_1_176448_174988

59. fatty-acid--CoA ligase (Iso-C15:0) (rxn10406_c0), EC 6.2.1.3
   ATP + CoA + fa3 → PPi + AMP + Iso-C15:0 CoA  (cytosol)
   Genes: NZ_CP004372_1_176448_174988

60. fatty-acid--CoA ligase (Iso-C16:0) (rxn10407_c0), EC 6.2.1.3
   ATP + CoA + fa6 → PPi + AMP + Iso-C16:0 CoA  (cytosol)
   Genes: NZ_CP004372_1_176448_174988

61. fatty-acid--CoA ligase (Iso-C17:0) (rxn10409_c0), EC 6.2.1.3
   ATP + CoA + fa11 → PPi + AMP + Iso-C17:0 CoA  (cytosol)
   Genes: NZ_CP004372_1_176448_174988

62. acyl coa transferase (c18:1(c9)) (rxn12282_c0), EC 6.2.1.3
   ATP + CoA + Oleate → PPi + H+ + AMP + cis-octadec-9-enoyl-coa  (cytosol)
   Genes: NZ_CP004372_1_176448_174988

63. 3-Butyn-1-al:NAD+ oxidoreductase (rxn33160_c0), EC 1.2.1.3, 1.1.1.70
   H2O + NAD + 3-Butyn-1-al ⇌ 2 H+ + NADH + 3-Butynoate  (cytosol)
   Genes: NZ_CP004372_1_1262271_1260901 or NZ_CP004372_1_2198519_2197092 or NZ_CP004372_1_3537424_3536006 or NZ_CP004372_1_561584_560139 or NZ_CP004372_1_776110_774680

Genes: NZ_CP004372_1_1262271_1260901, NZ_CP004372_1_2198519_2197092, NZ_CP004372_1_3537424_3536006, NZ_CP004372_1_561584_560139, NZ_CP004372_1_776110_774680, NZ_CP004372_1_1632638_1631514, NZ_CP004372_1_176448_174988, NZ_CP004372_1_2983959_2985089, NZ_CP004372_1_1031858_1033570, NZ_CP004372_1_1588822_1590075, NZ_CP004372_1_2695176_2696564, NZ_CP004372_1_78698_77715, NZ_CP004372_1_863350_864468, NZ_CP004372_1_1632611_1631493, NZ_CP004372_1_2198498_2197077, NZ_CP004372_1_3537403_3535997, NZ_CP004372_1_561590_560148